25571 (SBRG/Pseudomonas_putida_GEMs): Glycerophospholipid metabolism
Organism: an organism or community that the file does not name
144 reactions and 23 genes.
The model file names no subsystems; reactions are grouped by the subsystem or pathway that their identifiers have in BiGG, VMH, KEGG or MetaCyc, so a group may be only a fragment of its pathway.

reaction | equation | compartment | EC | gene rule | PMID
2 acyl acyl carrier protein glycerophospho glycerol acyltransferase n C160 | 2-Acyl-sn-glycero-3-phosphoglycerol (n-C16:0) + Palmitoyl-ACP (n-C16:0ACP) -> Acyl carrier protein + Phosphatidylglycerol (dihexadecanoyl, n-C16:0) | cytosol | 2.3.1.40 | PP_1700 | -
2 acyl acyl carrier protein glycerophospho glycerol acyltransferase n C160 | 2-Acyl-sn-glycero-3-phosphoglycerol (n-C16:1) + Cis-hexadec-9-enoyl-[acyl-carrier protein] (n-C16:1) -> Acyl carrier protein + Phosphatidylglycerol (dihexadec-9-enoyl, n-C16:1) | cytosol | 2.3.1.40 | PP_1700 | -
cyclopropane fatty acid synthase Phosphatidylglycerol n C160 | 2 S-Adenosyl-L-methionine + Phosphatidylglycerol (dihexadec-9-enoyl, n-C16:1) -> 2 S-Adenosyl-L-homocysteine + Cyclopropane phosphatidylglycerol (dihexadec-9,10-cyclo-anoyl, n-C16:0 cyclo) + 2 H+ | cytosol | 2.1.1.79 | PP_2734 or PP_5365 | -
2 acyl acyl carrier protein glycerophospho glycerol acyltransferase n C160 | 2-Acyl-sn-glycero-3-phosphoglycerol (n-C18:0) + Octadecanoyl-ACP (n-C18:0ACP) -> Acyl carrier protein + Phosphatidylglycerol (dioctadecanoyl, n-C18:0) | cytosol | 2.3.1.40 | PP_1700 | -
2 acyl acyl carrier protein glycerophospho glycerol acyltransferase n C160 | 2-Acyl-sn-glycero-3-phosphoglycerol (n-C18:1) + Cis-octadec-11-enoyl-[acyl-carrier protein] (n-C18:1) -> Acyl carrier protein + Phosphatidylglycerol (dioctadec-11-enoyl, n-C18:1) | cytosol | 2.3.1.40 | PP_1700 | -
cyclopropane fatty acid synthase Phosphatidylglycerol n C180 | 2 S-Adenosyl-L-methionine + Phosphatidylglycerol (dioctadec-11-enoyl, n-C18:1) -> 2 S-Adenosyl-L-homocysteine + Cyclopropane phosphatidylglycerol (dioctadec-11,12-cyclo-anoyl, n-C18:0 cyclo) + 2 H+ | cytosol | 2.1.1.79 | PP_2734 | -
2 acyl acyl carrier protein glycerophospho glycerol acyltransferase n C160 | 2-Acyl-sn-glycero-3-phosphoethanolamine (n-C16:0) + Palmitoyl-ACP (n-C16:0ACP) -> Acyl carrier protein + Phosphatidylethanolamine (dihexadecanoyl, n-C16:0) | cytosol | 2.3.1.40 | PP_1700 | -
2 acyl acyl carrier protein glycerophospho glycerol acyltransferase n C160 | 2-Acyl-sn-glycero-3-phosphoethanolamine (n-C16:1) + Cis-hexadec-9-enoyl-[acyl-carrier protein] (n-C16:1) -> Acyl carrier protein + Phosphatidylethanolamine (dihexadec-9enoyl, n-C16:1) | cytosol | 2.3.1.40 | PP_1700 | -
cyclopropane fatty acid synthase Phosphatidylethanolamine n C160 | 2 S-Adenosyl-L-methionine + Phosphatidylethanolamine (dihexadec-9enoyl, n-C16:1) -> 2 S-Adenosyl-L-homocysteine + Cyclopropane phosphatidylethanolamine (dihexadec-9,10-cyclo-anoyl, n-C16:0 cyclo) + 2 H+ | cytosol | 2.1.1.79 | PP_2734 or PP_5365 | -
2 acyl acyl carrier protein glycerophospho glycerol acyltransferase n C160 | 2-Acyl-sn-glycero-3-phosphoethanolamine (n-C18:0) + Octadecanoyl-ACP (n-C18:0ACP) -> Acyl carrier protein + Phosphatidylethanolamine (dioctadecanoyl, n-C18:0) | cytosol | 2.3.1.40 | PP_1700 | -
2 acyl acyl carrier protein glycerophospho glycerol acyltransferase n C160 | 2-Acyl-sn-glycero-3-phosphoethanolamine (n-C18:1) + Cis-octadec-11-enoyl-[acyl-carrier protein] (n-C18:1) -> Acyl carrier protein + Phosphatidylethanolamine (dioctadec-11-enoyl, n-C18:1) | cytosol | 2.3.1.40 | PP_1700 | -
cyclopropane fatty acid synthase Phosphatidylethanolamine n C180 | 2 S-Adenosyl-L-methionine + Phosphatidylethanolamine (dioctadec-11-enoyl, n-C18:1) -> 2 S-Adenosyl-L-homocysteine + Cyclopropane phosphatidylethanolamine (dioctadec-11,12-cyclo-anoyl, n-C18:0 cyclo) + 2 H+ | cytosol | 2.1.1.79 | PP_2734 | -
acyl acyl carrier protein phosphate acyltransferase C120 | Dodecanoyl-ACP (n-C12:0ACP) + H+ + Phosphate -> Acyl carrier protein + Dodecanoly-phosphate (n-C12:0) | cytosol | - | PP_1915 and PP_1912 | -
acyl phosphateglycerol 3 phosphate acyltransferase C120 | Dodecanoly-phosphate (n-C12:0) + Glycerol 3-phosphate -> 1-dodecanoyl-sn-glycerol 3-phosphate + H+ + Phosphate | cytosol | - | PP_0391 | -
1 tetradecanoyl sn glycerol 3 phosphate O acyltransferase n C120 | 1-dodecanoyl-sn-glycerol 3-phosphate + Dodecanoyl-ACP (n-C12:0ACP) -> Acyl carrier protein + 1,2-didodecanoyl-sn-glycerol 3-phosphate | cytosol | 2.3.1.51 | PP_1844 or PP_0058 | -
CDP diacylglycerol synthetase n C120 | CTP + H+ + 1,2-didodecanoyl-sn-glycerol 3-phosphate -> CDP-1,2-didodecanoylglycerol + Diphosphate | cytosol | 2.7.7.41 | PP_1596 | -
Phosphatidylglycerol synthase n C120 | CDP-1,2-didodecanoylglycerol + Glycerol 3-phosphate -> CMP + H+ + Phosphatidylglycerophosphate (didodecanoyl, n-C12:0) | cytosol | 2.7.8.5 | PP_4097 | -
phosphatidylglycerol phosphate phosphatase n C140 | H2O + Phosphatidylglycerophosphate (didodecanoyl, n-C12:0) -> Phosphatidylglycerol (didodecanoyl, n-C12:0) + Phosphate | cytosol | 3.1.3.27 | PP_0520 | -
Phosphatidylserine syntase n C120 | CDP-1,2-didodecanoylglycerol + L-Serine -> CMP + H+ + Phosphatidylserine (didodecanoyl, n-C12:0) | cytosol | 2.7.8.8 | PP_4677 or PP_3664 | -
Phosphatidylserine decarboxylase n C120 | H+ + Phosphatidylserine (didodecanoyl, n-C12:0) -> CO2 + Phosphatidylethanolamine (didodecanoyl, n-C12:0) | cytosol | 4.1.1.65 | PP_4908 | -
Phosphatidate phosphatase n C120 | H2O + 1,2-didodecanoyl-sn-glycerol 3-phosphate -> 1,2-Diacyl-sn-glycerol (didodecanoyl, n-C12:0) + Phosphate | cytosol | 3.1.3.4 | - | -
diacylglycerol kinase n C120 | 1,2-Diacyl-sn-glycerol (didodecanoyl, n-C12:0) + ATP -> ADP + H+ + 1,2-didodecanoyl-sn-glycerol 3-phosphate | cytosol | 2.7.1.107 | PP_1636 | -
acyl acyl carrier protein phosphate acyltransferase C140 | H+ + Myristoyl-ACP (n-C14:0ACP) + Phosphate -> Acyl carrier protein + Tetradecanoyl-phosphate (n-C14:0) | cytosol | - | PP_1915 and PP_1912 | -
acyl phosphateglycerol 3 phosphate acyltransferase C140 | Glycerol 3-phosphate + Tetradecanoyl-phosphate (n-C14:0) -> 1-tetradecanoyl-sn-glycerol 3-phosphate + H+ + Phosphate | cytosol | - | PP_0391 | -
1 tetradecanoyl sn glycerol 3 phosphate O acyltransferase n C140 | 1-tetradecanoyl-sn-glycerol 3-phosphate + Myristoyl-ACP (n-C14:0ACP) -> Acyl carrier protein + 1,2-ditetradecanoyl-sn-glycerol 3-phosphate | cytosol | 2.3.1.51 | PP_1844 or PP_0058 | -
CDP diacylglycerol synthetase n C140 | CTP + H+ + 1,2-ditetradecanoyl-sn-glycerol 3-phosphate -> CDP-1,2-ditetradecanoylglycerol + Diphosphate | cytosol | 2.7.7.41 | PP_1596 | -
Phosphatidylglycerol synthase n C140 | CDP-1,2-ditetradecanoylglycerol + Glycerol 3-phosphate -> CMP + H+ + Phosphatidylglycerophosphate (ditetradecanoyl, n-C14:0) | cytosol | 2.7.8.5 | PP_4097 | -
phosphatidylglycerol phosphate phosphatase n C140 | H2O + Phosphatidylglycerophosphate (ditetradecanoyl, n-C14:0) -> Phosphatidylglycerol (ditetradecanoyl, n-C14:0) + Phosphate | cytosol | 3.1.3.27 | PP_0520 | -
Phosphatidylserine syntase n C140 | CDP-1,2-ditetradecanoylglycerol + L-Serine -> CMP + H+ + Phosphatidylserine (ditetradecanoyl, n-C14:0) | cytosol | 2.7.8.8 | PP_3664 or PP_4677 | -
Phosphatidylserine decarboxylase n C140 | H+ + Phosphatidylserine (ditetradecanoyl, n-C14:0) -> CO2 + Phosphatidylethanolamine (ditetradecanoyl, n-C14:0) | cytosol | 4.1.1.65 | PP_4908 | -
Phosphatidate phosphatase n C140 | H2O + 1,2-ditetradecanoyl-sn-glycerol 3-phosphate -> 1,2-Diacyl-sn-glycerol (ditetradecanoyl, n-C14:0) + Phosphate | cytosol | 3.1.3.4 | - | -
diacylglycerol kinase n C140 | 1,2-Diacyl-sn-glycerol (ditetradecanoyl, n-C14:0) + ATP -> ADP + H+ + 1,2-ditetradecanoyl-sn-glycerol 3-phosphate | cytosol | 2.7.1.107 | PP_1636 | -
acyl acyl carrier protein phosphate acyltransferase C141 | H+ + Phosphate + Cis-tetradec-7-enoyl-[acyl-carrier protein] (n-C14:1) -> Acyl carrier protein + Tetradecanoyl-phosphate (n-C14:1) | cytosol | - | PP_1915 and PP_1912 | -
acyl phosphateglycerol 3 phosphate acyltransferase C141 | Glycerol 3-phosphate + Tetradecanoyl-phosphate (n-C14:1) -> 1-tetradec-7-enoyl-sn-glycerol 3-phosphate + H+ + Phosphate | cytosol | - | PP_0391 | -
1 tetradec 7 enoyl sn glycerol 3 phosphate O acyltransferase n C141 | 1-tetradec-7-enoyl-sn-glycerol 3-phosphate + Cis-tetradec-7-enoyl-[acyl-carrier protein] (n-C14:1) -> Acyl carrier protein + 1,2-ditetradec-7-enoyl-sn-glycerol 3-phosphate | cytosol | 2.3.1.51 | PP_0058 or PP_1844 | -
CDP diacylglycerol synthetase n C141 | CTP + H+ + 1,2-ditetradec-7-enoyl-sn-glycerol 3-phosphate -> CDP-1,2-ditetradec-7-enoylglycerol + Diphosphate | cytosol | 2.7.7.41 | PP_1596 | -
Phosphatidylglycerol synthase n C141 | CDP-1,2-ditetradec-7-enoylglycerol + Glycerol 3-phosphate -> CMP + H+ + Phosphatidylglycerophosphate (ditetradec-7-enoyl, n-C14:1) | cytosol | 2.7.8.5 | PP_4097 | -
phosphatidylglycerol phosphate phosphatase n C141 | H2O + Phosphatidylglycerophosphate (ditetradec-7-enoyl, n-C14:1) -> Phosphatidylglycerol (ditetradec-7-enoyl, n-C14:1) + Phosphate | cytosol | 3.1.3.27 | PP_0520 | -
Phosphatidylserine syntase n C141 | CDP-1,2-ditetradec-7-enoylglycerol + L-Serine -> CMP + H+ + Phosphatidylserine (ditetradec-7-enoyl, n-C14:1) | cytosol | 2.7.8.8 | PP_3664 or PP_4677 | -
Phosphatidylserine decarboxylase n C141 | H+ + Phosphatidylserine (ditetradec-7-enoyl, n-C14:1) -> CO2 + Phosphatidylethanolamine (ditetradec-7-enoyl, n-C14:1) | cytosol | 4.1.1.65 | PP_4908 | -
Phosphatidate phosphatase n C141 | H2O + 1,2-ditetradec-7-enoyl-sn-glycerol 3-phosphate -> 1,2-Diacyl-sn-glycerol (ditetradec-7-enoyl, n-C14:1) + Phosphate | cytosol | 3.1.3.4 | - | -
diacylglycerol kinase n C141 | 1,2-Diacyl-sn-glycerol (ditetradec-7-enoyl, n-C14:1) + ATP -> ADP + H+ + 1,2-ditetradec-7-enoyl-sn-glycerol 3-phosphate | cytosol | 2.7.1.107 | PP_1636 | -
acyl acyl carrier protein phosphate acyltransferase C160 | H+ + Palmitoyl-ACP (n-C16:0ACP) + Phosphate -> Acyl carrier protein + Hexadecanoyl-phosphate (n-C16:0) | cytosol | - | PP_1915 and PP_1912 | -
acyl phosphateglycerol 3 phosphate acyltransferase C160 | Glycerol 3-phosphate + Hexadecanoyl-phosphate (n-C16:0) -> 1-hexadecanoyl-sn-glycerol 3-phosphate + H+ + Phosphate | cytosol | - | PP_0391 | -
1 hexadecanoyl sn glycerol 3 phosphate O acyltransferase n C160 | 1-hexadecanoyl-sn-glycerol 3-phosphate + Palmitoyl-ACP (n-C16:0ACP) -> Acyl carrier protein + 1,2-dihexadecanoyl-sn-glycerol 3-phosphate | cytosol | 2.3.1.51 | PP_1844 or PP_0058 | -
CDP diacylglycerol synthetase n C160 | CTP + H+ + 1,2-dihexadecanoyl-sn-glycerol 3-phosphate -> CDP-1,2-dihexadecanoylglycerol + Diphosphate | cytosol | 2.7.7.41 | PP_1596 | -
Phosphatidylglycerol synthase n C160 | CDP-1,2-dihexadecanoylglycerol + Glycerol 3-phosphate -> CMP + H+ + Phosphatidylglycerophosphate (dihexadecanoyl, n-C16:0) | cytosol | 2.7.8.5 | PP_4097 | -
phosphatidylglycerol phosphate phosphatase n C160 | H2O + Phosphatidylglycerophosphate (dihexadecanoyl, n-C16:0) -> Phosphatidylglycerol (dihexadecanoyl, n-C16:0) + Phosphate | cytosol | 3.1.3.27 | PP_0520 | -
Phosphatidylserine syntase n C160 | CDP-1,2-dihexadecanoylglycerol + L-Serine -> CMP + H+ + Phosphatidylserine (dihexadecanoyl, n-C16:0) | cytosol | 2.7.8.8 | PP_4677 or PP_3664 | -
Phosphatidylserine decarboxylase n C160 | H+ + Phosphatidylserine (dihexadecanoyl, n-C16:0) -> CO2 + Phosphatidylethanolamine (dihexadecanoyl, n-C16:0) | cytosol | 4.1.1.65 | PP_4908 | -
Phosphatidate phosphatase n C160 | H2O + 1,2-dihexadecanoyl-sn-glycerol 3-phosphate -> 1,2-Diacyl-sn-glycerol (dihexadecanoyl, n-C16:0) + Phosphate | cytosol | 3.1.3.4 | - | -
diacylglycerol kinase n C160 | 1,2-Diacyl-sn-glycerol (dihexadecanoyl, n-C16:0) + ATP -> ADP + H+ + 1,2-dihexadecanoyl-sn-glycerol 3-phosphate | cytosol | 2.7.1.107 | PP_1636 or PP_2125 | -
acyl acyl carrier protein phosphate acyltransferase C161 | H+ + Cis-hexadec-9-enoyl-[acyl-carrier protein] (n-C16:1) + Phosphate -> Acyl carrier protein + Hexadecanoyl-phosphate (n-C16:1) | cytosol | - | PP_1915 and PP_1912 | -
acyl phosphateglycerol 3 phosphate acyltransferase C161 | Glycerol 3-phosphate + Hexadecanoyl-phosphate (n-C16:1) -> 1-hexadec-9-enoyl-sn-glycerol 3-phosphate + H+ + Phosphate | cytosol | - | PP_0391 | -
1 hexadec 7 enoyl sn glycerol 3 phosphate O acyltransferase n C161 | 1-hexadec-9-enoyl-sn-glycerol 3-phosphate + Cis-hexadec-9-enoyl-[acyl-carrier protein] (n-C16:1) -> Acyl carrier protein + 1,2-dihexadec-9-enoyl-sn-glycerol 3-phosphate | cytosol | 2.3.1.51 | PP_1844 or PP_0058 | -
CDP diacylglycerol synthetase n C161 | CTP + H+ + 1,2-dihexadec-9-enoyl-sn-glycerol 3-phosphate -> CDP-1,2-dihexadec-9-enoylglycerol + Diphosphate | cytosol | 2.7.7.41 | PP_1596 | -
Phosphatidylglycerol synthase n C161 | CDP-1,2-dihexadec-9-enoylglycerol + Glycerol 3-phosphate -> CMP + H+ + Phosphatidylglycerophosphate (dihexadec-9-enoyl, n-C16:1) | cytosol | 2.7.8.5 | PP_4097 | -
phosphatidylglycerol phosphate phosphatase n C161 | H2O + Phosphatidylglycerophosphate (dihexadec-9-enoyl, n-C16:1) -> Phosphatidylglycerol (dihexadec-9-enoyl, n-C16:1) + Phosphate | cytosol | 3.1.3.27 | PP_0520 | -
Phosphatidylserine syntase n C161 | CDP-1,2-dihexadec-9-enoylglycerol + L-Serine -> CMP + H+ + Phosphatidylserine (dihexadec-9-enoyl, n-C16:1) | cytosol | 2.7.8.8 | PP_4677 or PP_3664 | -
Phosphatidylserine decarboxylase n C161 | H+ + Phosphatidylserine (dihexadec-9-enoyl, n-C16:1) -> CO2 + Phosphatidylethanolamine (dihexadec-9enoyl, n-C16:1) | cytosol | 4.1.1.65 | PP_4908 | -
Phosphatidate phosphatase n C161 | H2O + 1,2-dihexadec-9-enoyl-sn-glycerol 3-phosphate -> 1,2-Diacyl-sn-glycerol (dihexadec-9-enoyl, n-C16:1) + Phosphate | cytosol | 3.1.3.4 | - | -
diacylglycerol kinase n C161 | 1,2-Diacyl-sn-glycerol (dihexadec-9-enoyl, n-C16:1) + ATP -> ADP + H+ + 1,2-dihexadec-9-enoyl-sn-glycerol 3-phosphate | cytosol | 2.7.1.107 | PP_1636 | -
acyl acyl carrier protein phosphate acyltransferase C180 | H+ + Octadecanoyl-ACP (n-C18:0ACP) + Phosphate -> Acyl carrier protein + Octadecanoyl-phosphate (n-C18:0) | cytosol | - | PP_1915 and PP_1912 | -
acyl phosphateglycerol 3 phosphate acyltransferase C180 | Glycerol 3-phosphate + Octadecanoyl-phosphate (n-C18:0) -> 1-octadecanoyl-sn-glycerol 3-phosphate + H+ + Phosphate | cytosol | - | PP_0391 | -
1 octadecanoyl sn glycerol 3 phosphate O acyltransferase n C180 | 1-octadecanoyl-sn-glycerol 3-phosphate + Octadecanoyl-ACP (n-C18:0ACP) -> Acyl carrier protein + 1,2-dioctadecanoyl-sn-glycerol 3-phosphate | cytosol | 2.3.1.51 | PP_1844 or PP_0058 | -
CDP diacylglycerol synthetase n C180 | CTP + H+ + 1,2-dioctadecanoyl-sn-glycerol 3-phosphate -> CDP-1,2-dioctadecanoylglycerol + Diphosphate | cytosol | 2.7.7.41 | PP_1596 | -
Phosphatidylglycerol synthase n C180 | CDP-1,2-dioctadecanoylglycerol + Glycerol 3-phosphate -> CMP + H+ + Phosphatidylglycerophosphate (dioctadecanoyl, n-C18:0) | cytosol | 2.7.8.5 | PP_4097 | -
phosphatidylglycerol phosphate phosphatase n C180 | H2O + Phosphatidylglycerophosphate (dioctadecanoyl, n-C18:0) -> Phosphatidylglycerol (dioctadecanoyl, n-C18:0) + Phosphate | cytosol | 3.1.3.27 | PP_0520 | -
Phosphatidylserine syntase n C180 | CDP-1,2-dioctadecanoylglycerol + L-Serine -> CMP + H+ + Phosphatidylserine (dioctadecanoyl, n-C18:0) | cytosol | 2.7.8.8 | PP_3664 or PP_4677 | -
Phosphatidylserine decarboxylase n C180 | H+ + Phosphatidylserine (dioctadecanoyl, n-C18:0) -> CO2 + Phosphatidylethanolamine (dioctadecanoyl, n-C18:0) | cytosol | 4.1.1.65 | PP_4908 | -
Phosphatidate phosphatase n C180 | H2O + 1,2-dioctadecanoyl-sn-glycerol 3-phosphate -> 1,2-Diacyl-sn-glycerol (dioctadecanoyl, n-C18:0) + Phosphate | cytosol | 3.1.3.4 | - | -
diacylglycerol kinase n C180 | 1,2-Diacyl-sn-glycerol (dioctadecanoyl, n-C18:0) + ATP -> ADP + H+ + 1,2-dioctadecanoyl-sn-glycerol 3-phosphate | cytosol | 2.7.1.107 | PP_1636 | -
acyl acyl carrier protein phosphate acyltransferase C181 | H+ + Cis-octadec-11-enoyl-[acyl-carrier protein] (n-C18:1) + Phosphate -> Acyl carrier protein + Octadecanoyl-phosphate (n-C18:1) | cytosol | - | PP_1915 and PP_1912 | -
acyl phosphateglycerol 3 phosphate acyltransferase C181 | Glycerol 3-phosphate + Octadecanoyl-phosphate (n-C18:1) -> 1-octadec-11-enoyl-sn-glycerol 3-phosphate + H+ + Phosphate | cytosol | - | PP_0391 | -
1 octadec 7 enoyl sn glycerol 3 phosphate O acyltransferase n C181 | 1-octadec-11-enoyl-sn-glycerol 3-phosphate + Cis-octadec-11-enoyl-[acyl-carrier protein] (n-C18:1) -> Acyl carrier protein + 1,2-dioctadec-11-enoyl-sn-glycerol 3-phosphate | cytosol | 2.3.1.51 | PP_1844 or PP_0058 | -
CDP diacylglycerol synthetase n C181 | CTP + H+ + 1,2-dioctadec-11-enoyl-sn-glycerol 3-phosphate -> CDP-1,2-dioctadec-11-enoylglycerol + Diphosphate | cytosol | 2.7.7.41 | PP_1596 | -
Phosphatidylglycerol synthase n C181 | CDP-1,2-dioctadec-11-enoylglycerol + Glycerol 3-phosphate -> CMP + H+ + Phosphatidylglycerophosphate (dioctadec-11-enoyl, n-C18:1) | cytosol | 2.7.8.5 | PP_4097 | -
phosphatidylglycerol phosphate phosphatase n C181 | H2O + Phosphatidylglycerophosphate (dioctadec-11-enoyl, n-C18:1) -> Phosphatidylglycerol (dioctadec-11-enoyl, n-C18:1) + Phosphate | cytosol | 3.1.3.27 | PP_0520 | -
Phosphatidylserine syntase n C181 | CDP-1,2-dioctadec-11-enoylglycerol + L-Serine -> CMP + H+ + Phosphatidylserine (dioctadec-11-enoyl, n-C18:1) | cytosol | 2.7.8.8 | PP_4677 or PP_3664 | -
Phosphatidylserine decarboxylase n C181 | H+ + Phosphatidylserine (dioctadec-11-enoyl, n-C18:1) -> CO2 + Phosphatidylethanolamine (dioctadec-11-enoyl, n-C18:1) | cytosol | 4.1.1.65 | PP_4908 | -
Phosphatidate phosphatase n C181 | H2O + 1,2-dioctadec-11-enoyl-sn-glycerol 3-phosphate -> 1,2-Diacyl-sn-glycerol (dioctadec-11-enoyl, n-C18:1) + Phosphate | cytosol | 3.1.3.4 | - | -
diacylglycerol kinase n C181 | 1,2-Diacyl-sn-glycerol (dioctadec-11-enoyl, n-C18:1) + ATP -> ADP + H+ + 1,2-dioctadec-11-enoyl-sn-glycerol 3-phosphate | cytosol | 2.7.1.107 | PP_1636 | -
apolipoprotein N acyltransferase phosphatidylethanolamine periplasm | Applipoprotein + Phosphatidylethanolamine (dihexadecanoyl, n-C16:0) -> 2-Acyl-sn-glycero-3-phosphoethanolamine (n-C16:0) + Lipoprotein | compartment p | - | PP_4790 and PP_5226 | -
apolipoprotein N acyltransferase phosphatidylethanolamine periplasm | Applipoprotein + Phosphatidylethanolamine (dihexadec-9enoyl, n-C16:1) -> 2-Acyl-sn-glycero-3-phosphoethanolamine (n-C16:1) + Lipoprotein acylated C161 | compartment p | - | PP_4790 and PP_5226 | -
apolipoprotein N acyltransferase phosphatidylethanolamine periplasm | Applipoprotein + Phosphatidylethanolamine (dioctadecanoyl, n-C18:0) -> 2-Acyl-sn-glycero-3-phosphoethanolamine (n-C18:0) + Lipoprotein acylated C180 | compartment p | - | PP_4790 and PP_5226 | -
apolipoprotein N acyltransferase phosphatidylethanolamine periplasm | Applipoprotein + Phosphatidylethanolamine (dioctadec-11-enoyl, n-C18:1) -> 2-Acyl-sn-glycero-3-phosphoethanolamine (n-C18:1) + Lipoprotein acylated C181 | compartment p | - | PP_4790 and PP_5226 | -
Glycerophosphodiester phosphodiesterase Glycerophosphoethanolamine | Sn-Glycero-3-phosphoethanolamine + H2O -> Ethanolamine + Glycerol 3-phosphate + H+ | cytosol | 3.1.4.46 | PP_2152 | -
glycerol 3 phosphate acyltransferase C120 | Dodecanoyl-ACP (n-C12:0ACP) + Glycerol 3-phosphate -> 1-dodecanoyl-sn-glycerol 3-phosphate + Acyl carrier protein | cytosol | 2.3.1.15 | PP_1520 | -
glycerol 3 phosphate acyltransferase C140 | Glycerol 3-phosphate + Myristoyl-ACP (n-C14:0ACP) -> 1-tetradecanoyl-sn-glycerol 3-phosphate + Acyl carrier protein | cytosol | 2.3.1.15 | PP_1520 | -
glycerol 3 phosphate acyltransferase C141 | Glycerol 3-phosphate + Cis-tetradec-7-enoyl-[acyl-carrier protein] (n-C14:1) -> 1-tetradec-7-enoyl-sn-glycerol 3-phosphate + Acyl carrier protein | cytosol | 2.3.1.15 | PP_1520 | -
glycerol 3 phosphate acyltransferase C160 | Glycerol 3-phosphate + Palmitoyl-ACP (n-C16:0ACP) -> 1-hexadecanoyl-sn-glycerol 3-phosphate + Acyl carrier protein | cytosol | 2.3.1.15 | PP_1520 | -
glycerol 3 phosphate acyltransferase C161 | Glycerol 3-phosphate + Cis-hexadec-9-enoyl-[acyl-carrier protein] (n-C16:1) -> 1-hexadec-9-enoyl-sn-glycerol 3-phosphate + Acyl carrier protein | cytosol | 2.3.1.15 | PP_1520 | -
glycerol 3 phosphate acyltransferase C180 | Glycerol 3-phosphate + Octadecanoyl-ACP (n-C18:0ACP) -> 1-octadecanoyl-sn-glycerol 3-phosphate + Acyl carrier protein | cytosol | 2.3.1.15 | PP_1520 | -
glycerol 3 phosphate acyltransferase C181 | Glycerol 3-phosphate + Cis-octadec-11-enoyl-[acyl-carrier protein] (n-C18:1) -> 1-octadec-11-enoyl-sn-glycerol 3-phosphate + Acyl carrier protein | cytosol | 2.3.1.15 | PP_1520 | -
Glycerophosphodiester phosphodiesterase Glycerophosphoglycerol | Glycerophosphoglycerol + H2O -> Glycerol 3-phosphate + Glycerol + H+ | cytosol | 3.1.4.46 | PP_2152 | -
phosphatidylglycerol phosphate phosphatase periplasm n C140 | H2O + Phosphatidylglycerophosphate (didodecanoyl, n-C12:0) -> Phosphatidylglycerol (didodecanoyl, n-C12:0) + Phosphate | compartment p | 3.1.3.27 | PP_0520 | -
cardiolipin synthase periplasmic n C120 | 2 Phosphatidylglycerol (didodecanoyl, n-C12:0) <-> Cardiolipin (tetradodecanoyl, n-C12:0) + Glycerol | compartment p | - | PP_5364 or PP_3264 | -
cardiolipin hydrolase periplasm n C120 | Cardiolipin (tetradodecanoyl, n-C12:0) + H2O -> H+ + 1,2-didodecanoyl-sn-glycerol 3-phosphate + Phosphatidylglycerol (didodecanoyl, n-C12:0) | compartment p | - | - | -
cardiolipin synthase periplasmic n C140 | 2 Phosphatidylglycerol (ditetradecanoyl, n-C14:0) <-> Cardiolipin (tetratetradecanoyl, n-C14:0) + Glycerol | compartment p | - | PP_3264 or PP_5364 | -
cardiolipin hydrolase periplasm n C140 | Cardiolipin (tetratetradecanoyl, n-C14:0) + H2O -> H+ + 1,2-ditetradecanoyl-sn-glycerol 3-phosphate + Phosphatidylglycerol (ditetradecanoyl, n-C14:0) | compartment p | - | - | -
cardiolipin synthase periplasmic n C141 | 2 Phosphatidylglycerol (ditetradec-7-enoyl, n-C14:1) <-> Cardiolipin (tetratetradec-7-enoyl, n-C14:1) + Glycerol | compartment p | - | PP_5364 or PP_3264 | -
cardiolipin hydrolase periplasm n C141 | Cardiolipin (tetratetradec-7-enoyl, n-C14:1) + H2O -> H+ + 1,2-ditetradec-7-enoyl-sn-glycerol 3-phosphate + Phosphatidylglycerol (ditetradec-7-enoyl, n-C14:1) | compartment p | - | - | -
cardiolipin synthase periplasmic n C160 | 2 Phosphatidylglycerol (dihexadecanoyl, n-C16:0) <-> Cardiolipin (tetrahexadecanoyl, n-C16:0) + Glycerol | compartment p | - | PP_5364 or PP_3264 | -
cardiolipin hydrolase periplasm n C160 | Cardiolipin (tetrahexadecanoyl, n-C16:0) + H2O -> H+ + 1,2-dihexadecanoyl-sn-glycerol 3-phosphate + Phosphatidylglycerol (dihexadecanoyl, n-C16:0) | compartment p | - | - | -
apolipoprotein N acyltransferase phosphatidylglycerol periplasm | Applipoprotein + Phosphatidylglycerol (dihexadecanoyl, n-C16:0) -> 2-Acyl-sn-glycero-3-phosphoglycerol (n-C16:0) + Lipoprotein | compartment p | - | PP_4790 and PP_5226 | -
Phospholipase A1 phosphatidylglycerol n C160 periplasm | H2O + Phosphatidylglycerol (dihexadecanoyl, n-C16:0) -> 2-Acyl-sn-glycero-3-phosphoglycerol (n-C16:0) + H+ + Hexadecanoate (n-C16:0) | compartment p | 3.1.1.32 | - | -
Phospholipase A2 phosphatidylglycerol n C160 periplasm | H2O + Phosphatidylglycerol (dihexadecanoyl, n-C16:0) -> 1-Acyl-sn-glycero-3-phosphoglycerol (n-C16:0) + H+ + Hexadecanoate (n-C16:0) | compartment p | 3.1.1.4 | - | -
Lysophospholipase L1 2 acylglycerophosphoglycerol n C160 periplasm | 1-Acyl-sn-glycero-3-phosphoglycerol (n-C16:0) + H2O -> Glycerophosphoglycerol + H+ + Hexadecanoate (n-C16:0) | compartment p | 3.1.1.5 | PP_2318 | -
cardiolipin synthase periplasmic n C161 | 2 Phosphatidylglycerol (dihexadec-9-enoyl, n-C16:1) <-> Cardiolipin (tetrahexadec-9-enoyl, n-C16:1) + Glycerol | compartment p | - | PP_5364 or PP_3264 | -
cardiolipin hydrolase periplasm n C161 | Cardiolipin (tetrahexadec-9-enoyl, n-C16:1) + H2O -> H+ + 1,2-dihexadec-9-enoyl-sn-glycerol 3-phosphate + Phosphatidylglycerol (dihexadec-9-enoyl, n-C16:1) | compartment p | - | - | -
apolipoprotein N acyltransferase phosphatidylglycerol periplasm | Applipoprotein + Phosphatidylglycerol (dihexadec-9-enoyl, n-C16:1) -> 2-Acyl-sn-glycero-3-phosphoglycerol (n-C16:1) + Lipoprotein acylated C161 | compartment p | - | PP_4790 and PP_5226 | -
Phospholipase A1 phosphatidylglycerol n C161 periplasm | H2O + Phosphatidylglycerol (dihexadec-9-enoyl, n-C16:1) -> 2-Acyl-sn-glycero-3-phosphoglycerol (n-C16:1) + H+ + Hexadecenoate (n-C16:1) | compartment p | 3.1.1.32 | - | -
Phospholipase A2 phosphatidylglycerol n C161 periplasm | H2O + Phosphatidylglycerol (dihexadec-9-enoyl, n-C16:1) -> 1-Acyl-sn-glycero-3-phosphoglycerol (n-C16:1) + H+ + Hexadecenoate (n-C16:1) | compartment p | 3.1.1.4 | - | -
Lysophospholipase L1 2 acylglycerophosphoglycerol n C161 periplasm | 1-Acyl-sn-glycero-3-phosphoglycerol (n-C16:1) + H2O -> Glycerophosphoglycerol + H+ + Hexadecenoate (n-C16:1) | compartment p | 3.1.1.5 | PP_2318 | -
cardiolipin synthase periplasmic n C180 | 2 Phosphatidylglycerol (dioctadecanoyl, n-C18:0) <-> Cardiolipin (tetraoctadecanoyl, n-C18:0) + Glycerol | compartment p | - | PP_5364 or PP_3264 | -
cardiolipin hydrolase periplasm n C180 | Cardiolipin (tetraoctadecanoyl, n-C18:0) + H2O -> H+ + 1,2-dioctadecanoyl-sn-glycerol 3-phosphate + Phosphatidylglycerol (dioctadecanoyl, n-C18:0) | compartment p | - | - | -
apolipoprotein N acyltransferase phosphatidylglycerol periplasm | Applipoprotein + Phosphatidylglycerol (dioctadecanoyl, n-C18:0) -> 2-Acyl-sn-glycero-3-phosphoglycerol (n-C18:0) + Lipoprotein acylated C180 | compartment p | - | PP_4790 and PP_5226 | -
Phospholipase A1 phosphatidylglycerol n C180 periplasm | H2O + Phosphatidylglycerol (dioctadecanoyl, n-C18:0) -> 2-Acyl-sn-glycero-3-phosphoglycerol (n-C18:0) + H+ + Octadecanoate (n-C18:0) | compartment p | 3.1.1.32 | - | -
Phospholipase A2 phosphatidylglycerol n C180 periplasm | H2O + Phosphatidylglycerol (dioctadecanoyl, n-C18:0) -> 1-Acyl-sn-glycero-3-phosphoglycerol (n-C18:0) + H+ + Octadecanoate (n-C18:0) | compartment p | 3.1.1.4 | - | -
Lysophospholipase L1 2 acylglycerophosphoglycerol n C180 periplasm | 1-Acyl-sn-glycero-3-phosphoglycerol (n-C18:0) + H2O -> Glycerophosphoglycerol + H+ + Octadecanoate (n-C18:0) | compartment p | 3.1.1.5 | PP_2318 | -
cardiolipin synthase periplasmic n C181 | 2 Phosphatidylglycerol (dioctadec-11-enoyl, n-C18:1) <-> Cardiolipin (tetraoctadec-11-enoyl, n-C18:1) + Glycerol | compartment p | - | PP_5364 or PP_3264 | -
cardiolipin hydrolase periplasm n C181 | Cardiolipin (tetraoctadec-11-enoyl, n-C18:1) + H2O -> H+ + 1,2-dioctadec-11-enoyl-sn-glycerol 3-phosphate + Phosphatidylglycerol (dioctadec-11-enoyl, n-C18:1) | compartment p | - | - | -
apolipoprotein N acyltransferase phosphatidylglycerol periplasm | Applipoprotein + Phosphatidylglycerol (dioctadec-11-enoyl, n-C18:1) -> 2-Acyl-sn-glycero-3-phosphoglycerol (n-C18:1) + Lipoprotein acylated C181 | compartment p | - | PP_4790 and PP_5226 | -
Phospholipase A1 phosphatidylglycerol n C181 periplasm | H2O + Phosphatidylglycerol (dioctadec-11-enoyl, n-C18:1) -> 2-Acyl-sn-glycero-3-phosphoglycerol (n-C18:1) + H+ + Vaccenic acid | compartment p | 3.1.1.32 | - | -
Phospholipase A2 phosphatidylglycerol n C181 periplasm | H2O + Phosphatidylglycerol (dioctadec-11-enoyl, n-C18:1) -> 1-Acyl-sn-glycero-3-phosphoglycerol (n-C18:1) + H+ + Vaccenic acid | compartment p | 3.1.1.4 | - | -
Lysophospholipase L1 2 acylglycerophosphoglycerol n C181 periplasm | 1-Acyl-sn-glycero-3-phosphoglycerol (n-C18:1) + H2O -> Glycerophosphoglycerol + H+ + Vaccenic acid | compartment p | 3.1.1.5 | PP_2318 | -
phosphatidylglycerol phosphate phosphatase periplasm n C140 | H2O + Phosphatidylglycerophosphate (ditetradecanoyl, n-C14:0) -> Phosphatidylglycerol (ditetradecanoyl, n-C14:0) + Phosphate | compartment p | 3.1.3.27 | PP_0520 | -
phosphatidylglycerol phosphate phosphatase periplasm n C141 | H2O + Phosphatidylglycerophosphate (ditetradec-7-enoyl, n-C14:1) -> Phosphatidylglycerol (ditetradec-7-enoyl, n-C14:1) + Phosphate | compartment p | 3.1.3.27 | PP_0520 | -
phosphatidylglycerol phosphate phosphatase periplasm n C160 | H2O + Phosphatidylglycerophosphate (dihexadecanoyl, n-C16:0) -> Phosphatidylglycerol (dihexadecanoyl, n-C16:0) + Phosphate | compartment p | 3.1.3.27 | PP_0520 | -
phosphatidylglycerol phosphate phosphatase periplasm n C161 | H2O + Phosphatidylglycerophosphate (dihexadec-9-enoyl, n-C16:1) -> Phosphatidylglycerol (dihexadec-9-enoyl, n-C16:1) + Phosphate | compartment p | 3.1.3.27 | PP_0520 | -
phosphatidylglycerol phosphate phosphatase periplasm n C180 | H2O + Phosphatidylglycerophosphate (dioctadecanoyl, n-C18:0) -> Phosphatidylglycerol (dioctadecanoyl, n-C18:0) + Phosphate | compartment p | 3.1.3.27 | PP_0520 | -
phosphatidylglycerol phosphate phosphatase periplasm n C181 | H2O + Phosphatidylglycerophosphate (dioctadec-11-enoyl, n-C18:1) -> Phosphatidylglycerol (dioctadec-11-enoyl, n-C18:1) + Phosphate | compartment p | 3.1.3.27 | PP_0520 | -
Phospholipase A1 phosphatidylethanolamine n C160 periplasm | H2O + Phosphatidylethanolamine (dihexadecanoyl, n-C16:0) -> 2-Acyl-sn-glycero-3-phosphoethanolamine (n-C16:0) + H+ + Hexadecanoate (n-C16:0) | compartment p | 3.1.1.32 | - | -
Phospholipase A1 phosphatidylethanolamine n C161 periplasm | H2O + Phosphatidylethanolamine (dihexadec-9enoyl, n-C16:1) -> 2-Acyl-sn-glycero-3-phosphoethanolamine (n-C16:1) + H+ + Hexadecenoate (n-C16:1) | compartment p | 3.1.1.32 | - | -
Phospholipase A1 phosphatidylethanolamine n C180 periplasm | H2O + Phosphatidylethanolamine (dioctadecanoyl, n-C18:0) -> 2-Acyl-sn-glycero-3-phosphoethanolamine (n-C18:0) + H+ + Octadecanoate (n-C18:0) | compartment p | 3.1.1.32 | - | -
Phospholipase A1 phosphatidylethanolamine n C181 periplasm | H2O + Phosphatidylethanolamine (dioctadec-11-enoyl, n-C18:1) -> 2-Acyl-sn-glycero-3-phosphoethanolamine (n-C18:1) + H+ + Vaccenic acid | compartment p | 3.1.1.32 | - | -
Phospholipase A2 phosphatidylethanolamine n C160 periplasm | H2O + Phosphatidylethanolamine (dihexadecanoyl, n-C16:0) -> 1-Acyl-sn-glycero-3-phosphoethanolamine (n-C16:0) + H+ + Hexadecanoate (n-C16:0) | compartment p | 3.1.1.4 | - | -
Lysophospholipase L1 2 acylglycerophosphoethanolamine n C160 periplasm | 1-Acyl-sn-glycero-3-phosphoethanolamine (n-C16:0) + H2O -> Sn-Glycero-3-phosphoethanolamine + H+ + Hexadecanoate (n-C16:0) | compartment p | 3.1.1.5 | PP_2318 | -
Phospholipase A2 phosphatidylethanolamine n C161 periplasm | H2O + Phosphatidylethanolamine (dihexadec-9enoyl, n-C16:1) -> 1-Acyl-sn-glycero-3-phosphoethanolamine (n-C16:1) + H+ + Hexadecenoate (n-C16:1) | compartment p | 3.1.1.4 | - | -
Lysophospholipase L1 2 acylglycerophosphoethanolamine n C161 periplasm | 1-Acyl-sn-glycero-3-phosphoethanolamine (n-C16:1) + H2O -> Sn-Glycero-3-phosphoethanolamine + H+ + Hexadecenoate (n-C16:1) | compartment p | 3.1.1.5 | PP_2318 | -
Phospholipase A2 phosphatidylethanolamine n C180 periplasm | H2O + Phosphatidylethanolamine (dioctadecanoyl, n-C18:0) -> 1-Acyl-sn-glycero-3-phosphoethanolamine (n-C18:0) + H+ + Octadecanoate (n-C18:0) | compartment p | 3.1.1.4 | - | -
Lysophospholipase L1 2 acylglycerophosphoethanolamine n C180 periplasm | 1-Acyl-sn-glycero-3-phosphoethanolamine (n-C18:0) + H2O -> Sn-Glycero-3-phosphoethanolamine + H+ + Octadecanoate (n-C18:0) | compartment p | 3.1.1.5 | PP_2318 | -
Phospholipase A2 phosphatidylethanolamine n C181 periplasm | H2O + Phosphatidylethanolamine (dioctadec-11-enoyl, n-C18:1) -> 1-Acyl-sn-glycero-3-phosphoethanolamine (n-C18:1) + H+ + Vaccenic acid | compartment p | 3.1.1.4 | - | -
Lysophospholipase L1 2 acylglycerophosphoethanolamine n C181 periplasm | 1-Acyl-sn-glycero-3-phosphoethanolamine (n-C18:1) + H2O -> Sn-Glycero-3-phosphoethanolamine + H+ + Vaccenic acid | compartment p | 3.1.1.5 | PP_2318 | -